bg11-EX_photon_e:95.61-ethylene_28Context_Model (extrevaro/e-merlin): Terpenoid backbone biosynthesis
Organism: an organism or community that the file does not name
3 reactions and 2 genes.
The model file names no subsystems; reactions are grouped by the subsystem or pathway that their identifiers have in BiGG, VMH, KEGG or MetaCyc, so a group may be only a fragment of its pathway.

- NADPH + 2-C-methyl-D-erythritol 2,4-cyclodiphosphate -> H2O + NADP+ + 1-hydroxy-2-methyl-2-(E)-butenyl 4-diphosphate in the cytosol. 2C-methyl-D-erythritol 2,4 cyclodiphosphate dehydratase, encoded by SGL_RS07775.
- H+ + NADPH + 1-hydroxy-2-methyl-2-(E)-butenyl 4-diphosphate -> H2O + NADP+ + Dimethylallyl diphosphate in the cytosol. 1-hydroxy-2-methyl-2-(E)-butenyl 4-diphosphate reductase (dmpp) (EC 1.17.1.2), encoded by SGL_RS13250.
- H+ + NADPH + 1-hydroxy-2-methyl-2-(E)-butenyl 4-diphosphate -> H2O + NADP+ + Isopentenyl diphosphate in the cytosol. 1-hydroxy-2-methyl-2-(E)-butenyl 4-diphosphate reductase (ipdp) (EC 1.17.1.2), encoded by SGL_RS13250.